Xenobiotics metabolism in Salmonella enterica subsp enterica serovar Agona str 55 U 08
Subsystem of AGORA2 Salmonella enterica subsp enterica serovar Agona str 55 U 08, a genome-scale metabolic model of Salmonella enterica subsp enterica serovar Agona str 55 U 08, version 2.01. It holds 45 reactions and 41 genes.

1. alcophosphamide:NAD+ oxidoreductase (APOR)
   Aldophosphamide + proton + Nicotinamide adenine dinucleotide - reduced ⇌ Alcophosphamide + Nicotinamide adenine dinucleotide  (cytosol)
   Genes: SA55_RS26575 or SA55_RS16125 or SA55_RS17045 or WP_000864936.1 or WP_000152567.1

2. 2-carboxybenzaldehyde dehydrogenase (CBZALDDH)
   Water + Nicotinamide adenine dinucleotide + o-Formylbenzoic acid ⇌ 2 proton + Nicotinamide adenine dinucleotide - reduced + Phthalate  (cytosol)
   Genes: WP_000799940.1 or SA55_RS14680 or WP_001289141.1

3. 2-Hydroxy-6-oxo-6-(2-carboxyphenyl)-hexa-2,4-dienoate hydrolase (HOHDNTH)
   2-Hydroxy-6-oxo-6-(2-carboxyphenyl)-hexa-2,4-dienoate + Water ⇌ proton + 2-Oxopent-4-enoate + Phthalate  (cytosol)
   Genes: WP_001098923.1 or SA55_RS22475

4. 2-Hydroxy-6-oxo-(2-aminophenyl)-hexa-2,4-dienoate benzoylhydrolase (HOAPHDBH)
   2-Hydroxy-6-oxo-(2-aminophenyl)-hexa-2,4-dienoate + Water ⇌ anthranilate + proton + 2-Oxopent-4-enoate  (cytosol)
   Genes: SA55_RS22475 or WP_001098923.1

5. 2-Hydroxy-6-oxo-octa-2,4-dienoate acylhydrolase (HOODAH)
   2-Hydroxy-6-oxo-octa-2,4-dienoate + Water ⇌ proton + 2-Oxopent-4-enoate + Propionate  (cytosol)
   Genes: SA55_RS22475 or WP_001098923.1

6. Cyclohexylamine:oxygen oxidoreductase (deaminating) (CHAOR)
   Cyclohexylamine + Water + O2 → Cyclohexanone + Hydrogen peroxide + Ammonium  (cytosol)
   Genes: SA55_RS15710 or WP_000989185.1

7. cyclohexane-1,2-dione acylhydrolase (decyclizing) (CHDAH)
   6-Oxohexanoate + proton ⇌ Cyclohexan-1,2-dione + Water  (cytosol)
   Genes: SA55_RS23250

8. Cyanohydrin benzaldehyde-lyase (CHNZALDL)
   Cyanohydrin ⇌ hydrogen cyanide + Ketone  (cytosol)
   Genes: WP_001186148.1

9. cis-2-Chloro-4-carboxymethylenebut-2-en-1,4-olide cis-trans-isomerase (CLCMBCT)
   cis-2-Chlorodienelactone ⇌ trans-2-Chlorodienelactone  (cytosol)
   Genes: SA55_RS23245

10. cis-3-Chloro-2-propene-1-ol:NAD+ oxidoreductase (CLPOR)
   cis-3-Chloro-2-propene-1-ol + Nicotinamide adenine dinucleotide ⇌ cis-3-Chloroallyl aldehyde + proton + Nicotinamide adenine dinucleotide - reduced  (cytosol)
   Genes: SA55_RS26575 or SA55_RS16125 or SA55_RS17045 or WP_000864936.1 or WP_000152567.1

11. Cephalosporin-C acetylhdrolase (CSPRNAH)
   Cephalosporin C + Water ⇌ Acetate + Deacetylcephalosporin C + proton  (cytosol)
   Genes: WP_000213959.1

12. 2,2-Dialkylglycine carboxylyase(amino-transferring) (DAGCL)
   2,2-Dialkylglycine + 2 proton + Pyruvate ⇌ L-alanine + Carbon dioxide + Dialkyl ketone  (cytosol)
   Genes: WP_000780210.1

13. Malonyl-CoA:3,4-dichloroaniline N-malonyltransferase (DCAMT)
   3,4-Dichloroaniline + Malonyl-CoA ⇌ N-(3,4-Dichlorophenyl)-malonamate + Coenzyme A  (cytosol)
   Genes: SA55_RS16205 or WP_000200329.1

14. Dichloromethane chloride-lyase (chloride-hydrolysing) (DCMTHCL)
   Dichloromethane + Water ⇌ 2 Hydrochloric Acid + formaldehyde  (cytosol)
   Genes: WP_000281716.1 or SA55_RS24805 or SA55_RS25955

15. formaldehyde:NAD+ oxidoreductase (mycothiol-formylating) (FALDOR)
   formaldehyde + Mycothiol + Nicotinamide adenine dinucleotide ⇌ proton + Nicotinamide adenine dinucleotide - reduced + S-Formylmycothiol  (cytosol)
   Genes: SA55_RS14680 or WP_000799940.1 or WP_001289141.1

16. 5,6-dihydro-5-fluorouracil amidohydrolase (DHFUAH)
   5,6-Dihydro-5-fluorouracil + Water ⇌ alpha-Fluoro-beta-ureidopropionic acid + proton  (cytosol)
   Genes: SA55_RS15165

17. 5-deoxy-5-fluorocytidine aminohydrolase (DOFCAH)
   5-Deoxy-5-fluorocytidine + Water + proton ⇌ 5-Deoxy-5-fluorouridine + Ammonium  (cytosol)
   Genes: SA55_RS09170

18. N-Formimino-L-aspartate iminohydrolase (FASPIH)
   Water + N-Formimino-L-aspartate ⇌ N-Formyl-L-aspartate + Ammonium  (cytosol)
   Genes: SA55_RS09095

19. ATP:5-fluorodeoxyuridine 5-phosphotransferase (FDOUPT)
   5-Fluorodeoxyuridine + ATP ⇌ 5-Fluorodeoxyuridine monophosphate + ADP  (cytosol)
   Genes: WP_001173663.1

20. fluoroacetaldehyde:L-threonine aldehydetransferase (FLAALDAT)
   Fluoroacetaldehyde + L-threonine ⇌ 4-Fluoro-L-threonine + Acetaldehyde  (cytosol)
   Genes: WP_000588965.1

21. ATP:5-fluorouridine 5-phosphotransferase (FUDNPT)
   5-Fluorouridine + ATP ⇌ 5-Fluorouridine monophosphate + ADP  (cytosol)
   Genes: SA55_RS10540 or WP_000806795.1

22. 5-fluorouridine monophosphate:diphosphate phospho-alpha-D-ribosyl-transferase (FUMNPRT)
   5-Fluorouracil + proton + 5-Phospho-alpha-D-ribose 1-diphosphate ⇌ 5-Fluorouridine monophosphate + Diphosphate  (cytosol)
   Genes: SA55_RS07560 or WP_000334205.1

23. ATP:guanidinoethyyl-methyl-phosphate phosphotransferase (GEMPPT)
   ATP + Guanidinoethyl methyl phosphate ⇌ ADP + proton + N-Phosphoguanidinoethyl methyl phosphate  (cytosol)
   Genes: WP_000529555.1 or SA55_RS15290

24. Trichloroethanol:NAD+ Oxidoreductase (HMR_7038), EC 1.1.1.1
   Chloral Hydrate + proton + Nicotinamide adenine dinucleotide - reduced → Trichloroethanol + Water + Nicotinamide adenine dinucleotide  (cytosol)
   Genes: SA55_RS17045 or WP_000864936.1 or WP_000152567.1 or SA55_RS26575 or SA55_RS16125

25. 4-Hydroxymethylsalicylaldehyde: NAD+ Oxidoreductase (HMSALDOR)
   2-Hydroxy-4-hydroxymethyl-benzaldehyde + Water + Nicotinamide adenine dinucleotide ⇌ 4-Hydroxymethylsalicylate + 2 proton + Nicotinamide adenine dinucleotide - reduced  (cytosol)
   Genes: SA55_RS14680 or WP_000799940.1 or WP_001289141.1

26. 1-Hydroxy-2-naphthaldehyde: NAD+ Oxidoreductase (HNALDOR)
   1-Hydroxy-2-naphthaldehyde + Water + Nicotinamide adenine dinucleotide ⇌ 1-Hydroxy-2-naphthoate + 2 proton + Nicotinamide adenine dinucleotide - reduced  (cytosol)
   Genes: WP_001289141.1 or SA55_RS14680 or WP_000799940.1

27. 2-hydroxy-6-oxocyclohexane-1-carbonyl-CoA hydrolase (decyclizing) (HOCHCCOAH)
   6-Oxo-2-hydroxycyclohexane-1-carboxyl-CoA + Water ⇌ 3-Hydroxypimelyl-CoA + proton  (cytosol)
   Genes: WP_000425488.1 or SA55_RS23335

28. 6-oxocyclohex-1-ene-1-carbonyl-CoA hydrolase (decyclizing) (OCHCCOAH)
   6-Ketoxycyclohex-1-ene-1-carboxyl-CoA + 2 Water ⇌ 3-Hydroxypimelyl-CoA + proton  (cytosol)
   Genes: WP_001098923.1 or SA55_RS22475

29. 4-hydroxy-5-phenyltetrahydro-1,3-oxazin-2-one:NAD+ oxidoreductase (HPTHOOR)
   4-Hydroxy-5-phenyltetrahydro-1,3-oxazin-2-one + Nicotinamide adenine dinucleotide ⇌ 5-Phenyl-1,3-oxazinane-2,4-dione + proton + Nicotinamide adenine dinucleotide - reduced  (cytosol)
   Genes: WP_000152567.1 or WP_000864936.1 or SA55_RS17045 or SA55_RS16125 or SA55_RS26575

30. 3-Isopropylbut-3-enoyl-CoA thioesterase (IPBET)
   3-Isopropylbut-3-enoyl-CoA + Water ⇌ 3-Isopropylbut-3-enoic acid + Coenzyme A + 2 proton  (cytosol)
   Genes: SA55_RS23335 or WP_000425488.1

31. 4-Isopropenyl-2-oxy-cyclohexanecarboxyl-CoA Hydrolase (IPOCHCCOAH)
   4-Isopropenyl-2-ketocyclohexane-1-carboxyl-CoA + Water ⇌ 3-Isopropenylpimelyl-CoA + proton  (cytosol)
   Genes: WP_001098923.1 or SA55_RS22475

32. 2-Ketocyclohexane-1-carboxyl-CoA Hydrolase (KCHCCOAH)
   2-Oxocyclohexane-1-carbonyl-CoA + Water ⇌ 2 proton + Pimeloyl-CoA  (cytosol)
   Genes: WP_000425488.1 or SA55_RS23335

33. ATP:5-methyldeoxycytidine-5-phosphate phosphotransferase (MDOCPPT)
   ATP + Deoxy-5-methylcytidylate ⇌ 5-Methyldeoxycytidine diphosphate + ADP  (cytosol)
   Genes: WP_000224567.1

34. 3-Methylsalicylaldehyde: NAD+ Oxidoreductase (MSALDOR)
   Water + 2-Hydroxy-3-methylbenzaldehyde + Nicotinamide adenine dinucleotide ⇌ 3-Methylsalicylate + 2 proton + Nicotinamide adenine dinucleotide - reduced  (cytosol)
   Genes: WP_000799940.1 or SA55_RS14680 or WP_001289141.1

35. 1-Naphthaldehyde: NAD+ Oxidoreductase (NPTHALDOR)
   1-Naphthaldehyde + Water + Nicotinamide adenine dinucleotide ⇌ alpha-Naphthoic acid + 2 proton + Nicotinamide adenine dinucleotide - reduced  (cytosol)
   Genes: WP_001289141.1 or WP_000799940.1 or SA55_RS14680

36. 2-Naphthaldehyde: NAD+ Oxidoreductase (NPTHLTOR)
   2-Naphthaldehyde + Water + Nicotinamide adenine dinucleotide ⇌ beta-Naphthoic acid + 2 proton + Nicotinamide adenine dinucleotide - reduced  (cytosol)
   Genes: WP_001289141.1 or WP_000799940.1 or SA55_RS14680

37. 6-Oxo-2-hydroxy-7-(4-chlorophenyl)-3,8,8-trichloroocta-2E,4E,7E-trienoate hydrolase (OHTCOTH)
   6-Oxo-2-hydroxy-7-(4-chlorophenyl)-3,8,8-trichloroocta-2E,4E,7E- trienoate + Water ⇌ 2-(4-Chlorophenyl)-3,3-dichloropropenoate + proton + 2-Hydroxy-3-chloropenta-2,4-dienoate  (cytosol)
   Genes: SA55_RS22475 or WP_001098923.1

38. Penicillin hydrolase (PCNH)
   Water + Penicillin ⇌ proton + Penicilloic acid  (cytosol)
   Genes: SA55_RS15165

39. Penicillin G Hydrolase (PNCLNH)
   Water + Penicillin G → Benzylpenicilloic acid + proton  (cytosol)
   Genes: SA55_RS15165

40. Paraoxon Hydrolase (POXNH)
   Water + Paraoxon ⇌ 4-nitrophenolate + Diethylphosphoric acid + proton  (cytosol)
   Genes: WP_001079739.1 or SA55_RS08635

41. Parathion Hydrolase (PTHNH)
   Water + Parathion ⇌ 4-nitrophenolate + Diethylthiophosphoric acid + proton  (cytosol)
   Genes: SA55_RS08635 or WP_001079739.1

42. 2-phenyl-1,3-propanediol monocarbamate:NAD+ oxidoreductase (PPDMCOR)
   2-Phenyl-1,3-propanediol monocarbamate + Nicotinamide adenine dinucleotide ⇌ 3-Carbamoyl-2-phenylpropionaldehyde + proton + Nicotinamide adenine dinucleotide - reduced  (cytosol)
   Genes: SA55_RS16125 or SA55_RS26575 or WP_000152567.1 or WP_000864936.1 or SA55_RS17045

43. trans-3-Chloro-2-propene-1-ol:NAD+ oxidoreductase (TCLPOR)
   Nicotinamide adenine dinucleotide + trans-3-Chloro-2-propene-1-ol ⇌ proton + Nicotinamide adenine dinucleotide - reduced + trans-3-Chloroallyl aldehyde  (cytosol)
   Genes: SA55_RS26575 or SA55_RS16125 or SA55_RS17045 or WP_000864936.1 or WP_000152567.1

44. 6-thioinosine 5-monophosphate:NAD+ oxidoreductase (TIMNPOR)
   6-Thioinosine 5-monophosphate + Water + Nicotinamide adenine dinucleotide ⇌ 6-Thioxanthine 5-monophosphate + proton + Nicotinamide adenine dinucleotide - reduced  (cytosol)
   Genes: WP_000944174.1

45. ATP:viomycin O-phosphotransferase (VMCNPT)
   ATP + Viomycin ⇌ ADP + proton + O-Phosphoviomycin  (cytosol)
   Genes: WP_000002900.1 or SA55_RS19840